A KEGG organism pathway
Organism: Chlamydia psittaci M56 (Prokaryotes > Bacteria > Chlamydiota > Chlamydia)
Derived from the reference map by orthology, which does not show that the pathway is active here.

## Reaction sequence 1 (genes listed for only part of it)
(1) D-Glucose 1-phosphate => UDP-glucose. Reaction R00289. No gene is listed for this step.
(2) UDP-glucose => Amylose. Reaction R00292. No gene is listed for this step.
(3) From the substrate of step 1: D-Glucose 1-phosphate => ADP-glucose. ATP + D-Glucose 1-phosphate <=> Diphosphate + ADP-glucose (R00948, EC 2.7.7.27). Catalysed by glucose-1-phosphate adenylyltransferase: glgC (B602_0148).
(4) ADP-glucose => Amylose. ADP-glucose + Amylose <=> ADP + Amylose (R02421, EC 2.4.1.21). Catalysed by starch synthase: glgA (B602_0882).
(5) Amylose <=> Starch (R02110, EC 2.4.1.18). Catalysed by 1,4-alpha-glucan branching enzyme: glgB (B602_0296).

## Further reactions
* Starch => Maltodextrin. Starch + n H2O <=> (n+1) Maltodextrin (R11261, EC 3.2.1.68). Catalysed by isoamylase: glgX (B602_0444).
* Starch => D-Glucose 1-phosphate. Starch + Orthophosphate <=> Amylose + D-Glucose 1-phosphate (R02111, EC 2.4.1.1). Catalysed by glycogen phosphorylase: B602_0518; 4-alpha-glucanotransferase: malQ (B602_0498).
* D-Glucose 6-phosphate <=> D-Fructose 6-phosphate (R00771, EC 5.3.1.9). Catalysed by glucose-6-phosphate isomerase: B602_0788.
* Maltose => D-Glucose + Amylose. Amylose + n D-Glucose <=> n Maltose (R05196, EC 2.4.1.25). Catalysed by 4-alpha-glucanotransferase: malQ.

This pathway is Starch and sucrose metabolism - Chlamydia psittaci M56.
KEGG pathway cpsm00500
Class: Metabolism > Carbohydrate metabolism

## Modules complete in this genome
* Glycogen biosynthesis, glucose-1P => glycogen/starch (M00854)
